Lysine Biosynthesis DAP Pathway in an organism or community that the file does not name
Subsystem of TBepi3256Balanced (celawson87/reverseEcology), a genome-scale metabolic model of an organism or community that the file does not name. It holds 4 reactions and 4 genes.

- LL-2,6-Diaminopimelate <-> meso-2,6-Diaminopimelate in the cytoplasm. LL-2,6-Diaminoheptanedioate 2-epimerase (EC 5.1.1.7), encoded by kb|g.236059.CDS.677.
- H+ + meso-2,6-Diaminopimelate -> CO2 + L-Lysine in the cytoplasm. meso-2,6-Diaminoheptanedioate carboxy-lyase (EC 4.1.1.20), encoded by kb|g.236059.CDS.1318.
- H2O + Succinyl-CoA + tetrahydrodipicolinate -> CoA + N-Succinyl-L-2-amino-6-oxopimelate in the cytoplasm. Succinyl-CoA:2,3,4,5-tetrahydropyridine-2,6-dicarboxylate (EC 2.3.1.117), encoded by kb|g.236059.CDS.680.
- 2-Oxoglutarate + N-Succinyl-L-2,6-diaminopimelate <-> L-Glutamate + N-Succinyl-L-2-amino-6-oxopimelate in the cytoplasm. N-Succinyl-L-2,6-diaminoheptanedioate:2-ocoglytarate (EC 2.6.1.17), encoded by kb|g.236059.CDS.679.